Cardiolipin Biosynthesis CL(12:0/18:1(9Z)/18:1(11Z)/22:0) (PW008002)

Organism: Saccharomyces cerevisiae S288C
Source: YMDB

Reactions of these enzymes among the pathway's metabolites
1. PA(12:0/18:1(9Z)) + Hydrogen Ion + Cytidine triphosphate => Pyrophosphate + CDP-DG(12:0/18:1(9Z)); enzyme: Phosphatidate cytidylyltransferase (CDS1), Phosphatidate cytidylyltransferase, mitochondrial (TAM41)
2. CDP-DG(12:0/18:1(9Z)) + Glycerol 3-phosphate => PGP(12:0/18:1(9Z)) + Hydrogen Ion + Cytidine monophosphate; enzyme: CDP-diacylglycerol--glycerol-3-phosphate 3-phosphatidyltransferase (PGS1)
3. PGP(12:0/18:1(9Z)) + Water => Phosphate + PG(12:0/18:1(9Z)); enzyme: Phosphatidylglycerophosphatase GEP4, mitochondrial (GEP4)
4. PG(12:0/18:1(9Z)) + CDP-DG(18:1(11Z)/22:0) => Cytidine monophosphate + Hydrogen Ion + CL(12:0/18:1(9Z)/18:1(11Z)/22:0); enzyme: Cardiolipin synthase (CRD1)
5. CL(12:0/18:1(9Z)/18:1(11Z)/22:0) => 1-MLCL(0:0/16:0/16:0/16:0); enzyme: Cld1p (N1P9W4)
6. 2-MLCL(16:0/16:0/16:0/0:0) => CL(12:0/18:1(9Z)/18:1(11Z)/22:0); enzyme: Taz1p (N1NWI7)

Proteins
Probable 1-acyl-sn-glycerol-3-phosphate acyltransferase (SLC1, YDL052C, P33333); Glycerol-3-phosphate O-acyltransferase 1 (GPT1, YBL011W, P32784); Glycerol-3-phosphate O-acyltransferase 2 (GPT2, YKR067W, P36148); Lysophospholipid acyltransferase (ALE1, YOR175C, Q08548); CDP-diacylglycerol--glycerol-3-phosphate 3-phosphatidyltransferase (PGS1, YCL004W, P25578); Phosphatidate cytidylyltransferase (CDS1, YBR029C, P38221); Cardiolipin synthase (CRD1, YDL142C, Q07560); Lipase 5 (TGL5, YOR081C, Q12043); Lipase 4 (TGL4, YKR089C, P36165); Phosphatidylglycerophosphatase GEP4, mitochondrial (GEP4, YHR100C, P38812); Taz1p (N1NWI7); Cld1p (N1P9W4); Mitochondrial distribution and morphology protein 35 (MDM35, YKL053C-A, O60200); Mitochondrial distribution and morphology protein 10 (MDM10, YAL010C, P18409); Maintenance of mitochondrial morphology protein 1 (MMM1, YLL006W, P41800); Mitochondrial distribution and morphology protein 34 (MDM34, YGL219C, P53083); Phosphatidate cytidylyltransferase, mitochondrial (TAM41, YGR046W, P53230); Protein UPS1, mitochondrial (UPS1, YLR193C, Q05776); Lysophosphatidic acid:oleoyl-CoA acyltransferase 1 (LOA1, YPR139C, Q06508); Mitochondrial distribution and morphology protein 12 (MDM12, YOL009C, Q92328)

Metabolites
Coenzyme A; Glycerol 3-phosphate; Pyrophosphate; LPA(16:0/0:0); Cytidine triphosphate; Palmityl-CoA; Dihydroxyacetone phosphate; Cytidine monophosphate; NADPH; NADP; hexadec-2-enoyl-CoA; palmitoyl-CoA; hydron; water; phosphate; PA(16:0/16:1(9Z)); CL(12:0/18:1(9Z)/18:1(11Z)/22:0); 1-MLCL(0:0/16:0/16:0/16:0); 2-MLCL(16:0/16:0/16:0/0:0); CDP-DG(12:0/18:1(9Z)); CDP-DG(18:1(11Z)/22:0); PA(12:0/18:1(9Z)); PGP(12:0/18:1(9Z)); PG(12:0/18:1(9Z)); Glycerone phosphate